One subsystem of EMBL GEMs Bifidobacterium asteroides PRL2011, a genome-scale metabolic model of Bifidobacterium asteroides PRL2011: 45 reactions and 26 genes.
The model file names no subsystems; reactions are grouped by the subsystem or pathway that their identifiers have in BiGG, VMH, KEGG or MetaCyc, so a group may be only a fragment of its pathway.

1. D-alanine-D-alanine ligase (reversible), EC 6.3.2.4
   2 D-Alanine + ATP <=> ADP + D-Alanyl-D-alanine + H+ + Phosphate  (cytosol)
   Genes: WP_015022687.1 or WP_033511301.1

2. UDP-N-acetylmuramoyl-L-alanyl-D-glutamyl-meso-2,6-diaminopimeloyl-D-alanyl-D-alanine synthetase, EC 6.3.2.10
   D-Alanyl-D-alanine + ATP + UDP-N-acetylmuramoyl-L-alanyl-D-gamma-glutamyl-meso-2,6-diaminopimelate => ADP + H+ + Phosphate + UDP-N-acetylmuramoyl-L-alanyl-D-glutamyl-meso-2,6-diaminopimeloyl-D-alanyl-D-alanine  (cytosol)
   Genes: WP_015021563.1

3. Phospho-N-acetylmuramoyl-pentapeptide-transferase (meso-2,6-diaminopimelate), EC 2.7.8.13
   Undecaprenyl phosphate + UDP-N-acetylmuramoyl-L-alanyl-D-glutamyl-meso-2,6-diaminopimeloyl-D-alanyl-D-alanine => Undecaprenyl-diphospho-N-acetylmuramoyl-L-alanyl-D-glutamyl-meso-2,6-diaminopimeloyl-D-alanyl-D-alanine + UMP  (cytosol)
   Genes: WP_015021564.1

4. UDP-N-acetylglucosamine-N-acetylmuramyl-(pentapeptide)pyrophosphoryl-undecaprenol N-acetylglucosamine transferase, EC 2.4.1.227
   UDP-N-acetyl-D-glucosamine + Undecaprenyl-diphospho-N-acetylmuramoyl-L-alanyl-D-glutamyl-meso-2,6-diaminopimeloyl-D-alanyl-D-alanine => H+ + Undecaprenyl-diphospho-N-acetylmuramoyl-(N-acetylglucosamine)-L-ala-D-glu-meso-2,6-diaminopimeloyl-D-ala-D-ala + UDP  (cytosol)
   Genes: WP_015021567.1

5. PBP substrate translocator
   Undecaprenyl-diphospho-N-acetylmuramoyl-(N-acetylglucosamine)-L-ala-D-glu-meso-2,6-diaminopimeloyl-D-ala-D-ala [cytosol] <=> Undecaprenyl-diphospho-N-acetylmuramoyl-(N-acetylglucosamine)-L-ala-D-glu-meso-2,6-diaminopimeloyl-D-ala-D-ala [extracellular space]
   Genes: WP_015021765.1

6. Murein polymerizing transglycosylase 2 (three linked units)
   Two linked disacharide pentapeptide murein units (uncrosslinked, middle of chain) + Undecaprenyl-diphospho-N-acetylmuramoyl-(N-acetylglucosamine)-L-ala-D-glu-meso-2,6-diaminopimeloyl-D-ala-D-ala => H+ + Three linked disacharide pentapeptide murein units (uncrosslinked, middle of chain) + Undecaprenyl diphosphate  (extracellular space)
   Genes: WP_015021429.1

7. Murein crosslinking transpeptidase 1A:(A2pm->D-ala) (periplasm)
   Three linked disacharide pentapeptide murein units (uncrosslinked, middle of chain) => 2 D-Alanine + Three disacharide linked murein units (pentapeptide crosslinked tetrapeptide (A2pm->D-ala) tetrapeptide corsslinked tetrapeptide (A2pm->D-ala)) (middle of chain)  (extracellular space)
   Genes: WP_015021429.1

8. Murein polymerizing transglycosylase
   2 Undecaprenyl-diphospho-N-acetylmuramoyl-(N-acetylglucosamine)-L-ala-D-glu-meso-2,6-diaminopimeloyl-D-ala-D-ala => 2 H+ + Two linked disacharide pentapeptide murein units (uncrosslinked, middle of chain) + 2 Undecaprenyl diphosphate  (extracellular space)
   Genes: WP_015021429.1

9. Murein crosslinking transpeptidase 1A:(A2pm->D-ala) (periplasm)
   Two linked disacharide pentapeptide murein units (uncrosslinked, middle of chain) => D-Alanine + Two disacharide linked murein units, pentapeptide crosslinked tetrapeptide (A2pm->D-ala) (middle of chain)  (extracellular space)
   Genes: WP_015021429.1

10. Murein crosslinking transpeptidase 1B:(A2pm->A2pm) (periplasm)
   Two linked disacharide pentapeptide murein units (uncrosslinked, middle of chain) => D-Alanyl-D-alanine + Two disacharide linked murein units, pentapeptide corsslinked tripeptide (A2pm->A2pm) (middle of chain)  (extracellular space)
   Genes: WP_015021429.1

11. Fatty-acid-CoA thioesterase (hexadecanoate), EC 3.1.2.22
   H2O + Palmitoyl-CoA (n-C16:0CoA) => Coenzyme A + H+ + Hexadecanoate (n-C16:0)  (cytosol)
   Genes: WP_015022251.1

12. Fatty-acid-CoA ligase (tetradecanoate transport via vectoral Co-A coupling)
   ATP [cytosol] + Coenzyme A [cytosol] + H+ [periplasm] + Tetradecanoate (n-C14:0) [periplasm] => AMP [cytosol] + H+ [cytosol] + Diphosphate [cytosol] + Tetradecanoyl-CoA (n-C14:0CoA) [cytosol]

13. Fatty-acid-CoA thioesterase (tetradecanoate), EC 3.1.2.2
   H2O + Tetradecanoyl-CoA (n-C14:0CoA) => Coenzyme A + H+ + Tetradecanoate (n-C14:0)  (cytosol)
   Genes: WP_015022251.1

14. Fatty-acid-CoA ligase (tetradecenoate transport via vectoral Co-A coupling)
   ATP [cytosol] + Coenzyme A [cytosol] + H+ [periplasm] + Tetradecenoate (n-C14:1) [periplasm] => AMP [cytosol] + H+ [cytosol] + Diphosphate [cytosol] + Tetradecenoyl-CoA (n-C14:1CoA) [cytosol]

15. Fatty-acid-CoA thioesterase (tetradecenoate)
   H2O + Tetradecenoyl-CoA (n-C14:1CoA) => Coenzyme A + H+ + Tetradecenoate (n-C14:1)  (cytosol)
   Genes: WP_015022251.1

16. Fatty-acid-CoA ligase (hexadecenoate transport via vectoral Co-A coupling)
   ATP [cytosol] + Coenzyme A [cytosol] + H+ [periplasm] + Hexadecenoate (n-C16:1) [periplasm] => AMP [cytosol] + H+ [cytosol] + Hexadecenoyl-CoA (n-C16:1CoA) [cytosol] + Diphosphate [cytosol]

17. Fatty-acid-CoA ligase (octadecanoate transport via vectoral Co-A coupling)
   ATP [cytosol] + Coenzyme A [cytosol] + H+ [periplasm] + Octadecanoate (n-C18:0) [periplasm] => AMP [cytosol] + H+ [cytosol] + Diphosphate [cytosol] + Stearoyl-CoA (n-C18:0CoA) [cytosol]

18. Fatty-acid-CoA thioesterase (octadecanoate), EC 3.1.2.2
   H2O + Stearoyl-CoA (n-C18:0CoA) => Coenzyme A + H+ + Octadecanoate (n-C18:0)  (cytosol)
   Genes: WP_015022251.1

19. Fatty-acid-CoA ligase (hexanoate transport via vectoral Co-A coupling)
   ATP [cytosol] + Coenzyme A [cytosol] + H+ [periplasm] + Hexanoate (n-C6:0) [periplasm] => AMP [cytosol] + H+ [cytosol] + Hexanoyl-CoA (n-C6:0CoA) [cytosol] + Diphosphate [cytosol]

20. Fatty-acid-CoA thioesterase (hexanoate)
   H2O + Hexanoyl-CoA (n-C6:0CoA) => Coenzyme A + H+ + Hexanoate (n-C6:0)  (cytosol)
   Genes: WP_015022251.1

21. Fatty-acid-CoA ligase (octanoate transport via vectoral Co-A coupling)
   ATP [cytosol] + Coenzyme A [cytosol] + H+ [periplasm] + Octanoate (n-C8:0) [periplasm] => AMP [cytosol] + H+ [cytosol] + Octanoyl-CoA (n-C8:0CoA) [cytosol] + Diphosphate [cytosol]

22. Fatty-acid-CoA thioesterase (octanoate)
   H2O + Octanoyl-CoA (n-C8:0CoA) => Coenzyme A + H+ + Octanoate (n-C8:0)  (cytosol)
   Genes: WP_015022251.1

23. Glucosamine-1-phosphate N-acetyltransferase, EC 2.3.1.157
   Acetyl-CoA + D-Glucosamine 1-phosphate => N-Acetyl-D-glucosamine 1-phosphate + Coenzyme A + H+  (cytosol)
   Genes: WP_015021718.1

24. UDP-N-acetylglucosamine diphosphorylase, EC 2.7.7.23
   N-Acetyl-D-glucosamine 1-phosphate + H+ + UTP => Diphosphate + UDP-N-acetyl-D-glucosamine  (cytosol)
   Genes: WP_015021718.1

25. UDP-N-acetylglucosamine 1-carboxyvinyltransferase, EC 2.5.1.7
   Phosphoenolpyruvate + UDP-N-acetyl-D-glucosamine => Phosphate + UDP-N-acetyl-3-O-(1-carboxyvinyl)-D-glucosamine  (cytosol)
   Genes: WP_015021338.1

26. UDP-N-acetylenolpyruvoylglucosamine reductase, EC 1.3.1.98
   H+ + Nicotinamide adenine dinucleotide phosphate - reduced + UDP-N-acetyl-3-O-(1-carboxyvinyl)-D-glucosamine => Nicotinamide adenine dinucleotide phosphate + UDP-N-acetylmuramate  (cytosol)
   Genes: WP_015022384.1

27. UDP-N-acetylmuramoyl-L-alanine synthetase, EC 6.3.2.8
   L-Alanine + ATP + UDP-N-acetylmuramate => ADP + H+ + Phosphate + UDP-N-acetylmuramoyl-L-alanine  (cytosol)
   Genes: WP_015021568.1

28. UDP-N-acetylmuramoyl-L-alanyl-D-glutamate synthetase, EC 6.3.2.9
   ATP + D-Glutamate + UDP-N-acetylmuramoyl-L-alanine => ADP + H+ + Phosphate + UDP-N-acetylmuramoyl-L-alanyl-D-glutamate  (cytosol)
   Genes: WP_015021565.1

29. UDP-N-acetylmuramoyl-L-alanyl-D-glutamyl-meso-2,6-diaminopimelate synthetase, EC 6.3.2.13
   Meso-2,6-Diaminoheptanedioate + ATP + UDP-N-acetylmuramoyl-L-alanyl-D-glutamate => ADP + H+ + Phosphate + UDP-N-acetylmuramoyl-L-alanyl-D-gamma-glutamyl-meso-2,6-diaminopimelate  (cytosol)
   Genes: WP_015021602.1 or WP_015022568.1

30. Alpha-D-glucose cytidylyltransferase, EC 2.7.7.33
   CTP + D-Glucose 1-phosphate + H+ <=> Diphosphate + CDP-glucose  (cytosol)

31. CDP glucose 4 6 dehydratase, EC 4.2.1.45
   CDP-glucose => H2O + CDP-4-dehydro-6-deoxy-D-glucose  (cytosol)

32. CDP 4 dehydro 6 deoxyglucose reductase
   H+ + Nicotinamide adenine dinucleotide - reduced + CDP-4-dehydro-6-deoxy-D-glucose => H2O + Nicotinamide adenine dinucleotide + CDP-4-dehydro-3-6-dideoxy-D-glucose  (cytosol)

33. CDP abequose synthase
   H+ + Nicotinamide adenine dinucleotide - reduced + CDP-4-dehydro-3-6-dideoxy-D-glucose => Nicotinamide adenine dinucleotide + CDP-abequose  (cytosol)

34. Glucose-1-phosphate thymidylyltransferase, EC 2.7.7.24
   DTTP + D-Glucose 1-phosphate + H+ => DTDPglucose + Diphosphate  (cytosol)
   Genes: WP_033511263.1

35. DTDPglucose 4,6-dehydratase, EC 4.2.1.46
   DTDPglucose => DTDP-4-dehydro-6-deoxy-D-glucose + H2O  (cytosol)
   Genes: WP_015021306.1 or WP_015021307.1

36. DTDP-4-dehydrorhamnose 3,5-epimerase, EC 5.1.3.13
   DTDP-4-dehydro-6-deoxy-D-glucose => DTDP-4-dehydro-6-deoxy-L-mannose  (cytosol)

37. DTDP-4-dehydrorhamnose reductase, EC 1.1.1.133
   DTDP-4-dehydro-6-deoxy-L-mannose + H+ + Nicotinamide adenine dinucleotide phosphate - reduced => DTDP-L-rhamnose + Nicotinamide adenine dinucleotide phosphate  (cytosol)

38. UTP-glucose-1-phosphate uridylyltransferase (irreversible), EC 2.7.7.9
   D-Glucose 1-phosphate + H+ + UTP => Diphosphate + UDPglucose  (cytosol)
   Genes: WP_015021773.1

39. Glutamine-fructose-6-phosphate transaminase, EC 2.6.1.16
   D-Fructose 6-phosphate + L-Glutamine => D-Glucosamine 6-phosphate + L-Glutamate  (cytosol)
   Genes: WP_015022215.1

40. Phosphoglucosamine mutase, EC 5.4.2.10
   D-Glucosamine 1-phosphate <=> D-Glucosamine 6-phosphate  (cytosol)
   Genes: WP_015021457.1 or WP_015022311.1

41. Glutamate racemase, EC 5.1.1.3
   D-Glutamate <=> L-Glutamate  (cytosol)
   Genes: WP_015021510.1

42. Mannose-1-phosphate guanylyltransferase (GDP), EC 2.7.7.22
   GDP + H+ + D-Mannose 1-phosphate => GDP-D-mannose + Phosphate  (cytosol)
   Genes: WP_015021393.1

43. Myo-inositol 1-phosphatase, EC 3.1.3.25
   H2O + 1D-myo-Inositol 1-phosphate => Myo-Inositol + Phosphate  (cytosol)
   Genes: WP_015022124.1

44. O-antigen Acetyl-Transferase
   Acetyl-CoA + Undecaprenyl diphosphate galactose-rhamnose-mannose-abequose => Coenzyme A + Undecaprenyl diphosphate galactose-rhamnose-mannose-abequose-acetyl  (cytosol)

45. Undecaprenyl-diphosphatase
   H2O + Undecaprenyl diphosphate => H+ + Phosphate + Undecaprenyl phosphate  (cytosol)
   Genes: WP_015021826.1

Subsystem: Cell Envelope Biosynthesis